One subsystem of NP_bin_17_pep (JianfengLiu1/Biohydrogen_GEMs_iMeta), a genome-scale metabolic model of an organism or community that the file does not name: 12 reactions and 9 genes.
The model file names no subsystems; reactions are grouped by the subsystem or pathway that their identifiers have in BiGG, VMH, KEGG or MetaCyc, so a group may be only a fragment of its pathway.

- N2-Acetyl-L-ornithine + 2-Oxoglutarate ⇌ N-Acetyl-L-glutamate 5-semialdehyde + L-Glutamate in the cytosol. Acetylornithine transaminase (EC 2.6.1.11), encoded by NP_bin_17_GM000404.
- N-Acetyl-L-glutamate 5-semialdehyde + NADP+ + Phosphate ⇌ N-Acetyl-L-glutamyl 5-phosphate + H+ + NADPH in the cytosol. N-acetyl-g-glutamyl-phosphate reductase (EC 1.2.1.38), no gene assigned.
- N-Acetyl-L-glutamate 5-semialdehyde + H2O → Acetate + L-Glutamate 5-semialdehyde in the cytosol. N-acetylornithine deacetylase, no gene assigned.
- 2-Oxoglutarate + Ornithine ⇌ L-Glutamate 5-semialdehyde + L-Glutamate in the cytosol. Ornithine transaminase (EC 2.6.1.13), encoded by NP_bin_17_GM000404.
- Acetyl-CoA + L-Glutamate → N-Acetyl-L-glutamate + CoA + H+ in the cytosol. N-acetylglutamate synthase (EC 2.3.1.1), encoded by NP_bin_17_GM000402.
- N-Acetyl-L-glutamate + ATP → N-Acetyl-L-glutamyl 5-phosphate + ADP in the cytosol. Acetylglutamate kinase (EC 2.7.2.8), encoded by NP_bin_17_GM000403.
- ATP + L-Glutamate → ADP + L-Glutamate 5-phosphate in the cytosol. Glutamate 5-kinase (EC 2.7.2.11), no gene assigned.
- L-Glutamate 5-phosphate + H+ + NADPH → L-Glutamate 5-semialdehyde + NADP+ + Phosphate in the cytosol. Glutamate-5-semialdehyde dehydrogenase (EC 1.2.1.41), encoded by NP_bin_17_GM000864.
- 2 ATP + L-Glutamine + H2O + Bicarbonate → 2 ADP + Carbamoyl phosphate + L-Glutamate + 2 H+ + Phosphate in the cytosol. Carbamoyl-phosphate synthase (glutamine-hydrolysing) (EC 6.3.5.5), encoded by NP_bin_17_GM000426 or NP_bin_17_GM001824.
- Carbamoyl phosphate + Ornithine ⇌ L-Citrulline + H+ + Phosphate in the cytosol. Ornithine carbamoyltransferase (EC 2.1.3.3), encoded by NP_bin_17_GM001406.
- L-Aspartate + ATP + L-Citrulline → AMP + N(omega)-(L-Arginino)succinate + H+ + Diphosphate in the cytosol. Argininosuccinate synthase (EC 6.3.4.5), encoded by NP_bin_17_GM000400.
- N(omega)-(L-Arginino)succinate ⇌ L-Arginine + Fumarate in the cytosol. Argininosuccinate lyase (EC 4.3.2.1), encoded by NP_bin_17_GM001083.

Genes: NP_bin_17_GM000403, NP_bin_17_GM000402, NP_bin_17_GM000404, NP_bin_17_GM001083, NP_bin_17_GM000400, NP_bin_17_GM000426, NP_bin_17_GM001824, NP_bin_17_GM000864, NP_bin_17_GM001406

Subsystem: Arginine and proline metabolism